One subsystem of Genome-scale model of Yarrowia lipolytica W29 (yhong075-sketch/iyali26_gem), a genome-scale metabolic model of Yarrowia lipolytica: 31 reactions and 34 genes.

- H2O + 4-guanidinobutanamide → ammonium + 4-guanidinobutanoic acid + H+_p+1 in the cytoplasm. amidase (EC 3.5.1.4, 6.3.5.7), encoded by (COBRAProtein165 [YALI1E14619g] and YALI1_E41276g [YALI1E41276g] and YALI1_F21875g [YALI1F21875g]) or COBRAProtein168 [YALI1F30703g]. Rhea 64820, 64821; KEGG R02540; MetaNetX MNXR152978.
- H+_p+1 + H2O + urea-1-carboxylic acid → 2 ammonium + 2 CO2 in the cytoplasm. allophanate hydrolase (EC 3.5.1.54), encoded by YALI1_B19217g [YALI1B19217g] or COBRAProtein153 [YALI1E08620g] or YALI1_E41754g [YALI1E41754g]. Rhea 19029, 19030; KEGG R00005; MetaNetX MNXR95786.
- (N(omega)-L-arginino)succinic acid + H+_p+1 ⇌ fumarate + L-arginine in the cytoplasm. argininosuccinate lyase (EC 4.3.2.1), encoded by YALI1_D34865g [YALI1D34865g]. Rhea 24020, 24021; KEGG R01086; MetaNetX MNXR138059.
- H2O + L-arginine → urea + ornithine in the cytoplasm. arginase (EC 3.5.3.1), encoded by COBRAProtein173 [YALI1E08937g]. MetaNetX MNXR179137.
- ATP + bicarbonate + urea → phosphate + ADP + urea-1-carboxylic acid in the cytoplasm. urea carboxylase (EC 6.3.4.6), encoded by YALI1_B19217g [YALI1B19217g] or COBRAProtein153 [YALI1E08620g] or YALI1_E41754g [YALI1E41754g]. Rhea 20896, 20897; KEGG R00774; MetaNetX MNXR105149.
- ornithine + carbamoyl phosphate → H+_p+1 + phosphate + L-citrulline in the cytoplasm. ornithine carbamoyltransferase (EC 2.1.3.3), encoded by YALI1_D18130g [YALI1D18130g]. Rhea 19513, 19514; KEGG R01398; MetaNetX MNXR102137.
- H2O + L-glutamine + 2 ATP + bicarbonate + H+_p+1 → phosphate + L-glutamate + 2 ADP + carbamoyl phosphate in the cytoplasm. arginine-specific carbamoyl-phosphate synthase (glutamine-hydrolysing) (EC 6.3.5.5, 3.5.1.2, 6.3.4.16), encoded by YALI1_C33005g [YALI1C33005g] and COBRAProtein182 [YALI1D09420g]. Rhea 18633, 18634; KEGG R00575; MetaNetX MNXR96485.
- L-glutamate + ATP → ADP + L-gamma-glutamyl phosphate + 2 H+_p+1 in the cytoplasm. glutamate 5-kinase (EC 2.7.2.11), encoded by YALI1_A20176g [YALI1A20176g]. Rhea 14877, 14878; KEGG R00239; MetaNetX MNXR100277.
- 3 H+_p+1 + NADPH + L-gamma-glutamyl phosphate → phosphate + NADP(+)_C21H28N7O17P3 + L-glutamic 5-semialdehyde in the cytoplasm. glutamate-5-semialdehyde dehydrogenase (EC 1.2.1.41), encoded by COBRAProtein366 [YALI1E35815g]. Rhea 19541, 19542; KEGG R03313; MetaNetX MNXR99896.
- L-glutamic 5-semialdehyde ⇌ H+_p+1 + H2O + 1-pyrroline-5-carboxylate in the cytoplasm. L-glutamate 5-semialdehyde dehydratase, no gene assigned. Rhea 28234, 28235; KEGG R03314; MetaNetX MNXR153703.
- 4 H+_p+1 + NADPH + 1-pyrroline-3-hydroxy-5-carboxylic acid → NADP(+)_C21H28N7O17P3 + L-proline + H2O in the cytoplasm. L-hydroxyproline reductase (NADP) (EC 1.5.1.2), encoded by YALI1_B18955g [YALI1B18955g]. Rhea 14109, 14110; KEGG R01251; MetaNetX MNXR102302.
- H+_p+1 + ornithine → CO2 + putrescine in the cytoplasm. ornithine decarboxylase (EC 4.1.1.17), encoded by YALI1_B15015g [YALI1B15015g]. MetaNetX MNXR179125.
- 2 H+_p+1 + NADPH + 1-pyrroline-5-carboxylate → NADP(+)_C21H28N7O17P3 + L-proline in the cytoplasm. pyrroline-5-carboxylate reductase (EC 1.5.1.2), encoded by YALI1_B18955g [YALI1B18955g]. Rhea 14109, 14110; KEGG R01251; MetaNetX MNXR102302.
- H2O + NAD + L-glutamic 5-semialdehyde → L-glutamate + NADH in the cytoplasm. L-Glutamate 5-semialdehyde:NAD+ oxidoreductase (EC 1.5.1.12, 1.2.1.88), encoded by YALI1_B12993g [YALI1B12993g]. Rhea 30235, 30236; KEGG R00245; MetaNetX MNXR103352.
- ATP + L-aspartate + L-citrulline ⇌ AMP + diphosphate + (N(omega)-L-arginino)succinic acid in the cytoplasm. argininosuccinate synthase (EC 6.3.4.5), no gene assigned. Rhea 10932, 10933; KEGG R01954; MetaNetX MNXR138060.
- 2-oxoglutarate + ornithine → L-glutamate + L-glutamic 5-semialdehyde + H+_p+1 in the cytoplasm. ornithine transaminase (EC 2.6.1.13), encoded by YALI1_C05908g [YALI1C05908g]. Rhea 25160, 25161; KEGG R00667; MetaNetX MNXR102220.
- H2O + NAD + 4-aminobutanal → NADH + gamma-aminobutyrate + H+_p+1 in the mitochondria. Aminobutyraldehyde dehydrogenase (EC 1.2.1.3, 1.2.1.-, 1.2.1.19), encoded by YALI1_C04093g [YALI1C04093g] or YALI1_D10197g [YALI1D10197g] or COBRAProtein147 [YALI1E00588g] or YALI1_F06858g [YALI1F06858g]. Rhea 19105, 19106; KEGG R02549; MetaNetX MNXR95191.
- L-glutamate + 2-acetamido-5-oxopentanoate + H+_p+1 → 2-oxoglutarate + N(2)-acetyl-L-ornithine in the mitochondria. acteylornithine transaminase (EC 2.6.1.11), encoded by COBRAProtein98 [YALI1D29419g]. Rhea 18049, 18050; KEGG R02283; MetaNetX MNXR95388.
- 2-oxoglutarate + erythro-4-hydroxy-L-glutamic acid → L-glutamate + 4-hydroxy-2-oxoglutarate + 2 H+_p+1 in the mitochondria. L-erythro-4-hydroxyglutamate:2-oxoglutarate aminotransferase (EC 2.6.1.23, 2.6.1.1), encoded by YALI1_B03198g [YALI1B03198g] or YALI1_F36966g [YALI1F36966g]. Rhea 31235, 31236; KEGG R05052; MetaNetX MNXR148083.
- 2 H2O + NAD + 1-pyrroline-3-hydroxy-5-carboxylic acid + H+_p+1 → NADH + erythro-4-hydroxy-L-glutamic acid in the mitochondria. L-1-pyrroline-3-hydroxy-5-carboxylate dehydrogenase (EC 1.2.1.88), encoded by YALI1_B12993g [YALI1B12993g]. Rhea 31155, 31156; KEGG R04444; MetaNetX MNXR145234.
- H2O + NAD + L-4-hydroxyglutamic semialdehyde ⇌ NADH + erythro-4-hydroxy-L-glutamic acid in the mitochondria. L-4-hydroxyglutamate semialdehyde dehydrogenase (EC 1.5.1.12, 1.2.1.88), encoded by YALI1_B12993g [YALI1B12993g].
- L-glutamate + N(2)-acetyl-L-ornithine + H+_p+1 → N-acetyl-L-glutamate + ornithine in the mitochondria. ornithine transacetylase (EC 2.3.1.35, 2.3.1.1), encoded by COBRAProtein499 [YALI1E16002g]. Rhea 15349, 15350; KEGG R02282; MetaNetX MNXR102221.
- ATP + N-acetyl-L-glutamate → ADP + N-acetyl-L-gamma-glutamyl phosphate in the mitochondria. acetylglutamate kinase (EC 2.7.2.8), encoded by YALI1_B22853g [YALI1B22853g]. MetaNetX MNXR137165.
- NADPH + N-acetyl-L-gamma-glutamyl phosphate → phosphate + NADP(+)_C21H28N7O17P3 + 2-acetamido-5-oxopentanoate in the mitochondria. N-acetyl-g-glutamyl-phosphate reductase (EC 1.2.1.38), encoded by YALI1_B22853g [YALI1B22853g]. Rhea 21588, 21589; KEGG R03443; MetaNetX MNXR95530.
- L-glutamate + acetyl-CoA → CoA + N-acetyl-L-glutamate in the mitochondria. N-acteylglutamate synthase (EC 2.3.1.1, 2.3.1.35), encoded by COBRAProtein498 [YALI1B21356g] or COBRAProtein499 [YALI1E16002g]. Rhea 24292, 24293; KEGG R00259; MetaNetX MNXR190531.
- 2-oxoglutarate + erythro-4-hydroxy-L-glutamic acid → L-glutamate + 4-hydroxy-2-oxoglutarate + 2 H+_p+1 in the cytoplasm. L-erythro-4-hydroxyglutamate:2-oxoglutarate aminotransferase (EC 2.6.1.23, 2.6.1.1), encoded by YALI1_B03198g [YALI1B03198g] or YALI1_F36966g [YALI1F36966g]. Rhea 31235, 31236; KEGG R05052; MetaNetX MNXR148083.
- 2-oxoglutarate + erythro-4-hydroxy-L-glutamic acid → L-glutamate + 4-hydroxy-2-oxoglutarate + 2 H+_p+1 in the peroxisome. L-erythro-4-hydroxyglutamate:2-oxoglutarate aminotransferase (EC 2.6.1.23, 2.6.1.1), encoded by YALI1_B03198g [YALI1B03198g] or YALI1_F36966g [YALI1F36966g]. Rhea 31235, 31236; KEGG R05052; MetaNetX MNXR148083.
- FAD + L-proline → 1-pyrroline-5-carboxylate + FADH2 + H+_p+1 in the mitochondria. proline oxidase (NAD) (EC 1.5.99.8, 1.5.5.2), encoded by YALI1_B12966g [YALI1B12966g]. KEGG R10507; MetaNetX MNXR192607.
- S-adenosylmethioninamine + spermidine → H+_p+1 + 5'-S-methyl-5'-thioadenosine + spermine in the cytoplasm. spermine synthase (EC 2.5.1.16), encoded by YALI1_E05701g [YALI1E05701g] or YALI1_E39295g [YALI1E39295g]. MetaNetX MNXR162758.
- H2O + NAD + 4-Aminobutyraldehyde → NADH + 4-Aminobutanoate + 2 H+_p+1 in the cytoplasm. 4-aminobutanal:NAD+ 1-oxidoreductase; 4-aminobutyraldehyde:NAD+ oxidoreductase, encoded by YALI1_B02194g [YALI1B02194g] or YALI1_C04093g [YALI1C04093g] or COBRAProtein147 [YALI1E00588g] or YALI1_F31215g [YALI1F31215g].
- H2O + Agmatine → urea + putrescine in the cytoplasm. Agmatine amidinohydrolase (EC 3.5.3.1, 3.5.3.11), encoded by YALI1_E05074g [YALI1E05074g]. Rhea 13929, 13930; KEGG R01157; MetaNetX MNXR95554.

Subsystem: Arginine and proline metabolism